One subsystem of AGORA2 Salmonella enterica subsp enterica serovar Agona str 22 H 04, a genome-scale metabolic model of Salmonella enterica subsp enterica serovar Agona str 22 H 04, version 2.01: 16 reactions and 35 genes.

1. S Propane 1 2 diol dehydratase, EC 4.2.1.28
   (S)-propane-1,2-diol -> H2O + Propanal  (cytosol)
   Genes: (WP_001256899.1 or SA22_RS22575) or (SA22_RS22565 or WP_001090597.1) or (WP_000405048.1 or SA22_RS22570)
   MetaNetX MNXR7633

2. 2-Hydroxybutyrate:NAD+ Oxidoreductase, EC 1.1.1.27
   2-Hydroxybutyrate + NAD+ <-> 2-Oxobutanoate + H+ + NADH  (cytosol)
   Genes: SA22_RS12845
   Rhea 36374; KEGG R01000; MetaNetX MNXR94796

3. 2-Oxobutanoate formate lyase, EC 2.3.1.54
   2-Oxobutanoate + CoA -> Formate + Propanoyl-CoA  (cytosol)
   Genes: (SA22_RS14035 or SA22_RS20155 or SA22_RS24245) or SA22_RS14035
   MetaNetX MNXR3938

4. 2-Methylcitrate Synthase, EC 2.3.3.5
   H2O + Oxaloacetate + Propanoyl-CoA -> 2-methylcitrate(3-) + CoA + H+  (cytosol)
   Genes: (WP_000132749.1 or SA22_RS10060) or SA22_RS17350
   Rhea 23783; KEGG R00931; MetaNetX MNXR101417

5. 2-methylcitrate dehydratase, EC 4.2.1.79
   2-methylcitrate(3-) -> (Z)-but-2-ene-1,2,3-tricarboxylate + H2O  (cytosol)
   Genes: WP_000107078.1 or SA22_RS10065
   MetaNetX MNXR33677

6. 2-methylisocitrate dehydratase, EC 4.2.1.99
   (Z)-but-2-ene-1,2,3-tricarboxylate + H2O -> (2S,3R)-3-hydroxybutane-1,2,3-tricarboxylate  (cytosol)

7. methylisocitrate lyase, EC 4.1.3.30
   (2S,3R)-3-hydroxybutane-1,2,3-tricarboxylate <-> Pyruvate + Succinate  (cytosol)
   Genes: SA22_RS10055
   MetaNetX MNXR3442

8. Malonyl CoA pyruvate carboxytransferase
   Malonyl-CoA + Pyruvate <-> Acetyl-CoA + Oxaloacetate  (cytosol)
   Genes: SA22_RS25090
   MetaNetX MNXR14578

9. S 2 Methyl 3 oxopropanoyl CoA pyruvate carboxyltransferase
   (S)-methylmalonyl-CoA(5-) + Pyruvate <-> Oxaloacetate + Propanoyl-CoA  (cytosol)
   Genes: SA22_RS25090
   MetaNetX MNXR84576

10. Phosphate acetyltransferase, EC 2.3.1.8
   phosphate + Propanoyl-CoA -> CoA + Propanoyl phosphate  (cytosol)
   Genes: WP_000086692.1 or SA22_RS23155
   MetaNetX MNXR4501

11. Propionate kinase, EC 2.7.2.1
   ADP + Propanoyl phosphate <-> ATP + Propionate  (cytosol)
   Genes: (SA22_RS14040 or SA22_RS23160 or WP_000095689.1) or (SA22_RS14040 or WP_000120647.1 or WP_001001854.1) or SA22_RS22490 or (SA22_RS14040 or WP_000120647.1 or WP_001001854.1)
   MetaNetX MNXR4375

12. Acetate Coenzyme A Ligase (ADP-Forming), EC 6.2.1.13
   ATP + CoA + Propionate -> ADP + phosphate + Propanoyl-CoA  (cytosol)
   Genes: (SA22_RS10070 or WP_000010212.1) and (SA22_RS24830 or WP_000083877.1)
   MetaNetX MNXR95221

13. Acetyl Coenzyme A Synthase (Propionate), EC 6.2.1.17
   ATP + CoA + Propionate -> AMP + Propanoyl-CoA + Diphosphate  (cytosol)
   Genes: SA22_RS10070 or WP_000010212.1
   MetaNetX MNXR95222

14. 3-Hydroxypropionate Dehydrogenase, EC 1.1.1.59
   3-hydroxypropionate + NAD+ <-> H+ + 3-oxopropanoate + NADH  (cytosol)
   Genes: SA22_RS19370
   MetaNetX MNXR161

15. 3-Oxopropanoate:NADP+ oxidoreductase (decarboxylating, CoA-acetylating)
   CoA + 3-oxopropanoate + NADP+ <-> H+ + Malonyl-CoA + NADPH  (cytosol)
   Genes: SA22_RS12095 or WP_000799940.1 or WP_001289141.1
   MetaNetX MNXR8994

16. Acetoacetyl Coenzyme A:Acetate Coa-Transferase, EC 6.2.1.16
   Acetoacetate + ATP + CoA -> Acetoacetyl-CoA + AMP + Diphosphate  (cytosol)
   Genes: (SA22_RS16985 or WP_001532413.1) and unknown gene
   Rhea 16120; KEGG R01357; MetaNetX MNXR95136

Genes: WP_001256899.1, SA22_RS22575, SA22_RS22565, WP_001090597.1, WP_000405048.1, SA22_RS22570, SA22_RS12845, SA22_RS19370, SA22_RS16985, WP_001532413.1, SA22_RS10070, WP_000010212.1, SA22_RS24830, WP_000083877.1, SA22_RS25090, WP_000107078.1, SA22_RS10065, SA22_RS10055, WP_000132749.1, SA22_RS10060, SA22_RS17350, SA22_RS12095, WP_000799940.1, WP_001289141.1, SA22_RS14035, SA22_RS20155, SA22_RS24245, SA22_RS14040, SA22_RS23160, WP_000095689.1, WP_000120647.1, WP_001001854.1, SA22_RS22490, WP_000086692.1, SA22_RS23155

Subsystem: Propanoate metabolism